# Pyruvate metabolism - Helicobacter pylori P12
KEGG pathway hpp00620
Organism: Helicobacter pylori P12 (Prokaryotes > Bacteria > Campylobacterota > Helicobacter)
Derived from the reference map by orthology, which does not show that the pathway is active here.
Class: Metabolism > Carbohydrate metabolism

[Phosphate acetyltransferase-acetate kinase pathway, acetyl-CoA => acetate (module M00579, complete in this genome)]
(1) Acetyl-CoA <=> Acetyl phosphate. Acetyl-CoA + Orthophosphate <=> CoA + Acetyl phosphate (R00230, EC 2.3.1.8). Catalysed by phosphate acetyltransferase: pta-2 (HPP12_0902); phosphate acetyltransferase: pta-1 (HPP12_0903).
(2) Acetyl phosphate <=> Acetate. ATP + Acetate <=> ADP + Acetyl phosphate (R00315, EC 2.7.2.1). Catalysed by acetate kinase: ackA-2 (HPP12_0900).

[Further reactions]
Pyruvate <=> Acetyl-CoA. 2 Reduced ferredoxin + Acetyl-CoA + CO2 + 2 H+ <=> 2 Oxidized ferredoxin + Pyruvate + CoA (R01196, EC 1.2.7.1, 1.2.7.11). Catalysed by pyruvate ferredoxin oxidoreductase alpha subunit: porA (HPP12_1075); pyruvate ferredoxin oxidoreductase beta subunit: porB (HPP12_1076); pyruvate ferredoxin oxidoreductase delta subunit: porD (HPP12_1074); pyruvate ferredoxin oxidoreductase gamma subunit: porG (HPP12_1073); 2-oxoglutarate/2-oxoacid ferredoxin oxidoreductase subunit alpha: oorA (HPP12_0596); 2-oxoglutarate/2-oxoacid ferredoxin oxidoreductase subunit beta: oorB (HPP12_0597).
Pyruvate <=> Acetyl-CoA. Pyruvate + CoA + Oxidized flavodoxin <=> Acetyl-CoA + CO2 + Reduced flavodoxin (R10866, EC 1.2.8.1). Catalysed by pyruvate synthase (flavodoxin) subunit A: porA; pyruvate synthase (flavodoxin) subunit B: porB; pyruvate synthase (flavodoxin) subunit C: porG; pyruvate synthase (flavodoxin) subunit D: porD.
Pyruvate <=> Phosphoenolpyruvate. ATP + Pyruvate + H2O <=> AMP + Phosphoenolpyruvate + Orthophosphate (R00199, EC 2.7.9.2). Catalysed by pyruvate, water dikinase: ppsA (HPP12_0121).
Acetate <=> Acetyl adenylate. ATP + Acetate <=> Diphosphate + Acetyl adenylate (R00316, EC 6.2.1.1). Catalysed by acetyl-CoA synthetase: HPP12_0399.
Acetyl adenylate <=> Acetyl-CoA. Acetyl adenylate + CoA <=> AMP + Acetyl-CoA (R00236, EC 6.2.1.1). Catalysed by acetyl-CoA synthetase: HPP12_0399.
Acetyl-CoA => Acetoacetyl-CoA. 2 Acetyl-CoA <=> CoA + Acetoacetyl-CoA (R00238, EC 2.3.1.9). Catalysed by acetyl-CoA C-acetyltransferase: HPP12_0701.
Acetyl-CoA => Malonyl-CoA. ATP + Acetyl-CoA + HCO3- <=> ADP + Orthophosphate + Malonyl-CoA (R00742, EC 6.4.1.2). Catalysed by acetyl-CoA carboxylase, biotin carboxylase subunit: HPP12_1051; acetyl-CoA carboxylase carboxyl transferase subunit alpha: accA (HPP12_0564); acetyl-CoA carboxylase carboxyl transferase subunit beta: accD (HPP12_0946); acetyl-CoA carboxylase biotin carboxyl carrier protein: HPP12_1050.
(R)-Lactate => Pyruvate. (R)-Lactate + Acceptor <=> Pyruvate + Reduced acceptor (R00297, EC 1.1.99.6). Catalysed by D-lactate dehydrogenase: dld (HPP12_1188).
(S)-Malate <=> Fumarate. (S)-Malate <=> Fumarate + H2O (R01082, EC 4.2.1.2). Catalysed by fumarate hydratase, class II: fumC (HPP12_1289).
Fumarate => Succinate. Quinone + Succinate <=> Hydroquinone + Fumarate (R02164, EC 1.3.5.1). Catalysed by succinate dehydrogenase flavoprotein subunit: frdA (HPP12_0193); succinate dehydrogenase iron-sulfur subunit: frdB (HPP12_0192); succinate dehydrogenase subunit C: frdC (HPP12_0194).
(S)-Malate <=> Oxaloacetate. (S)-Malate + FAD <=> Oxaloacetate + FADH2 (R01257, EC 1.1.5.4). Catalysed by malate dehydrogenase (quinone): HPP12_0089.
Ethanol <=> Acetaldehyde. Ethanol + NADP+ <=> Acetaldehyde + NADPH + H+ (R00746, EC 1.1.1.2). Catalysed by alcohol dehydrogenase (NADP+): HPP12_1069.
(R)-S-Lactoylglutathione => (R)-Lactate. (R)-S-Lactoylglutathione + H2O <=> Glutathione + (R)-Lactate (R01736, EC 3.1.2.6). Catalysed by hydroxyacylglutathione hydrolase: HPP12_0819.

[Compounds on the reference map, across all species]
Pyruvate; Acetyl-CoA; Acetate; Oxaloacetate; Succinate; Formate; Thiamin diphosphate; Phosphoenolpyruvate; Malonyl-CoA; Acetaldehyde; Fumarate; (S)-Malate; (S)-Lactate; Acetyl phosphate; (R)-Lactate; Acetoacetyl-CoA; (S)-Lactaldehyde; Ethanol; Methylglyoxal; (R)-Lactaldehyde; (R)-2-Hydroxybutane-1,2,4-tricarboxylate; (R)-2-Ethylmalate; alpha-Isopropylmalate; Acetylenedicarboxylate; (R)-S-Lactoylglutathione; 2-Hydroxyethylenedicarboxylate; 2-(alpha-Hydroxyethyl)thiamine diphosphate; Acetyl adenylate; 2-Propylmalate; Enzyme N6-(lipoyl)lysine; Enzyme N6-(dihydrolipoyl)lysine; [Dihydrolipoyllysine-residue acetyltransferase] S-acetyldihydrolipoyllysine

[Modules complete in this genome]
Phosphate acetyltransferase-acetate kinase pathway, acetyl-CoA => acetate (M00579)
Pyruvate oxidation, pyruvate => acetyl-CoA (M00307)

[Related pathways]
Glycolysis / Gluconeogenesis; Citrate cycle (TCA cycle); Fatty acid biosynthesis; Alanine, aspartate and glutamate metabolism; Glycine, serine and threonine metabolism; Valine, leucine and isoleucine biosynthesis; Lysine biosynthesis; Glyoxylate and dicarboxylate metabolism; Propanoate metabolism; Butanoate metabolism; Nicotinate and nicotinamide metabolism
